871324.0 (lanl/friendlyNets): Biotin metabolism
Organism: Bacteroides stercorirosoris
5 reactions and 5 genes.
The model file names no subsystems; reactions are grouped by the subsystem or pathway that their identifiers have in BiGG, VMH, KEGG or MetaCyc, so a group may be only a fragment of its pathway.

1. Biotin:CoA ligase (AMP-forming) (rxn00792_c0), EC 6.2.1.11, 6.3.4.10, 6.3.4.11
   BIOT + ATP => PPi + Biotinyl-5-AMP  (cytosol)
   Genes: WP_117988295.1

2. Biotinyl-5'-AMP:apo-[carboxylase] ligase (AMP-forming) (rxn06864_c0), EC 6.3.4.10, 6.3.4.11, 6.3.4.15
   Biotinyl-5-AMP + Apo-[carboxylase] <=> Holo-[carboxylase] + AMP + H+  (cytosol)
   Genes: WP_117988295.1

3. S-Adenosyl-L-methionine:8-amino-7-oxononanoate aminotransferase (rxn02312_c0), EC 2.6.1.62
   S-Adenosyl-L-methionine + 8-Amino-7-oxononanoate <=> 7-8-Diaminononanoate + S-Adenosyl-4-methylthio-2-oxobutanoate  (cytosol)
   Genes: WP_117988862.1

4. 7,8-Diaminononanoate:carbon-dioxide cyclo-ligase (rxn02277_c0), EC 6.3.3.3
   ATP + CO2 + 7-8-Diaminononanoate => Dethiobiotin + ADP + Phosphate + 3 H+  (cytosol)
   Genes: WP_025831211.1

5. pimelyl-[acyl-carrier protein] methyl ester hydrolase (rxn16573_c0), EC 3.1.1.85
   O-[S-(6-methoxycarbonylhexanoyl)pantetheine-4'-phosphoryl]-L-serine(1-) residue + H2O <=> Methanol + 7-Hydroxy-7-oxoheptanoyl-[acyl-carrier protein]  (cytosol)
   Genes: WP_117988863.1 or WP_117987201.1

Genes: WP_117988295.1, WP_117988862.1, WP_025831211.1, WP_117988863.1, WP_117987201.1